Ubiquinone and other terpenoid-quinone biosynthesis in Campylobacter coli
Subsystem of 195.2559 (emmamglass/ProbioticsAndWomensHealth), a genome-scale metabolic model of Campylobacter coli. It holds 18 reactions and 17 genes.
The model file names no subsystems; reactions are grouped by the subsystem or pathway that their identifiers have in BiGG, VMH, KEGG or MetaCyc, so a group may be only a fragment of its pathway.
The model names genes by KEGG entries, such as enn:FRE64_10070. These are probably homologs, not this organism's own genes.

1. RXN-2562, EC 2.1.1.95
   delta-Tocopherol + S-Adenosyl-L-methionine → beta-Tocopherol + S-Adenosyl-homocysteine + H+  (cytosol)
   Genes: enn:FRE64_10070

2. R05614, EC 2.1.1.64
   2-Octaprenyl-3-methyl-5-hydroxy-6-methoxy-1,4-benzoquinone + S-Adenosyl-L-methionine ⇌ Ubiquinone-8 + S-Adenosyl-homocysteine + 3 H+  (cytosol)
   Genes: cij:WG74_04900 or vbh:CMV30_13695 or dno:DNO_0538 or csf:CSUB8523_0044

3. S-Adenosyl-L-Methionine:3-(All-Trans-Octaprenyl)Benzene-1,2-Diol 2-O-Methyltransferase, EC 2.1.1.222
   2-Octaprenyl-6-hydroxyphenol + S-Adenosyl-L-methionine ⇌ 2-Octaprenyl-6-methoxyphenol + S-Adenosyl-homocysteine + H+  (cytosol)
   Genes: cij:WG74_04900 or vbh:CMV30_13695 or dno:DNO_0538 or csf:CSUB8523_0044

4. S-Adenosyl-L-Methionine:3-Polyprenylcatechol 1-O-Methyltransferase;, EC 2.1.1.-, 2.1.1.222
   3-Polyprenylcatechol + S-Adenosyl-L-methionine ⇌ 2-Polyprenyl-6-methoxyphenol + S-Adenosyl-homocysteine + H+  (cytosol)
   Genes: cij:WG74_04900 or vbh:CMV30_13695 or dno:DNO_0538 or csf:CSUB8523_0044

5. R08781, EC 2.1.1.114, 2.1.1.64
   2-Polyprenyl-3-methyl-5-hydroxy-6-methoxy-1,4-benzoquinone + S-Adenosyl-L-methionine ⇌ Q + S-Adenosyl-homocysteine  (cytosol)
   Genes: cij:WG74_04900 or vbh:CMV30_13695 or dno:DNO_0538 or csf:CSUB8523_0044

6. R08774, EC 2.1.1.201
   2-Polyprenyl-6-methoxy-1,4-benzoquinone + S-Adenosyl-L-methionine ⇌ 2-Polyprenyl-3-methyl-6-methoxy-1,4-benzoquinone + S-Adenosyl-homocysteine + H+  (cytosol)
   Genes: tos:Theos_1987 or ccof:VC76_01710

7. S-Adenosyl-L-Methione:Demethylmenaquinone Methyltransferase, EC 2.1.1.163
   2dmmq7 + S-Adenosyl-L-methionine ⇌ S-Adenosyl-homocysteine + H+ + mql7  (cytosol)
   Genes: tos:Theos_1987 or ccof:VC76_01710

8. S-adenosyl-L-methione:demethylmenaquinol methyltransferase, EC 2.1.1.163
   Demethylmenaquinol + S-Adenosyl-L-methionine ⇌ S-Adenosyl-homocysteine + H+ + Menaquinol  (cytosol)
   Genes: tos:Theos_1987 or ccof:VC76_01710

9. Nadh:Menaquinone Oxidoreductase, EC 1.6.5.2
   mql7 + NADH + H+ ⇌ Menaquinol + NAD  (cytosol)
   Genes: bcz:BCE33L3128 or asip:AQUSIP_23710

10. S-adenosyl-L-methionine:gamma-tocopherol 5-O-methyltransferase, EC 2.1.1.95
   gamma-Tocopherol + S-Adenosyl-L-methionine → Vitamin E + S-Adenosyl-homocysteine + H+  (cytosol)
   Genes: enn:FRE64_10070

11. Tyrosine Transaminase, EC 2.6.1.1, 2.6.1.5, 2.6.1.57
   L-Tyrosine + 2-Oxoglutarate ⇌ p-hydroxyphenylpyruvate + L-Glutamate  (cytosol)
   Genes: ccc:G157_07065 or ccc:G157_05110

12. 4-Hydroxybenzoyl-CoA hydrolase, EC 3.1.2.23
   4-Hydroxybenzoyl-CoA + H2O → CoA + H+ + 4-Hydroxybenzoate  (cytosol)
   Genes: ebh:BSEPE_1076

13. All-Trans-Octaprenyl-Diphosphate:4-Hydroxybenzoate 3-Octaprenyltransferase, EC 2.5.1.-, 2.5.1.39
   4-Hydroxybenzoate + Farnesylfarnesylgeraniol → 3-Octaprenyl-4-hydroxybenzoate + PPi + H+  (cytosol)
   Genes: ccoi:YSU_08065

14. Polyisopentenylpyrolinate:4-hydroxybenzoate nonaprenyltransferase, EC 2.5.1.-, 2.5.1.39
   Polyprenyl diphosphate + 4-Hydroxybenzoate ⇌ 4-Hydroxy-3-polyprenylbenzoate + PPi + H+  (cytosol)
   Genes: ccoi:YSU_08065

15. 4-hydroxy-3-polyprenylbenzoate carboxy-lyase, EC 4.1.1.-
   2-Polyprenylphenol + CO2 ⇌ H+ + 4-Hydroxy-3-polyprenylbenzoate  (cytosol)
   Genes: ccof:VC76_02845 or ccc:G157_05080

16. R08588, EC 1.21.-.-
   Dehypoxanthine futalosine → Cyclic de-hypoxanthine futalosine + 2 H+  (cytosol)
   Genes: tmai:FVE67_02820 or ccq:N149_0459

17. rxn03397_c, EC 2.1.1.201
   2-Octaprenyl-6-methoxy-1,4-benzoquinone + S-Adenosyl-L-methionine → 2-Octaprenyl-3-methyl-6-methoxy-1,4-benzoquinone + S-Adenosyl-homocysteine + H+  (cytosol)
   Genes: tos:Theos_1987 or ccof:VC76_01710

18. rxn04674, EC 2.1.1.163
   Demethylphylloquinone + S-Adenosyl-L-methionine → Vitamin K1 + S-Adenosyl-homocysteine + H+  (cytosol)
   Genes: tos:Theos_1987 or ccof:VC76_01710

Genes: enn:FRE64_10070, ccoi:YSU_08065, cij:WG74_04900, vbh:CMV30_13695, dno:DNO_0538, csf:CSUB8523_0044, ccc:G157_07065, ccc:G157_05110, bcz:BCE33L3128, asip:AQUSIP_23710, ebh:BSEPE_1076, tmai:FVE67_02820, ccq:N149_0459, ccof:VC76_02845, ccc:G157_05080, tos:Theos_1987, ccof:VC76_01710